One subsystem of Path2Models BMID000000141877, a genome-scale metabolic model of Streptomyces avermitilis (strain ATCC 31267 / DSM 46492 / JCM 5070 / NCIMB 12804 / NRRL 8165 / MA-4680): 2 reactions and 6 genes.
The model assigns no subsystems; reactions are grouped by the KEGG pathway of their KEGG reaction, so a group may be only a fragment of its pathway. Arrows are two-way because the pipeline did not curate directions.

1. Linoleoyl-CoA,hydrogen-donor:oxygen oxidoreductase, EC 1.14.19.-, 1.14.19.3
   2 H2O + gamma-linolenate + an oxidized electron acceptor ⇌ AH2 + linoleate + dioxygen  (intracellular)
   Genes: MetaCyc_GJU1_2310_MONOMER or MetaCyc_GJU1_3594_MONOMER
   KEGG R07063

2. 12(13)-EpOME hydrolase, EC 3.3.2.-
   H2O + (+)-vernolate ⇌ (9Z)-12,13-dihydroxyoctadeca-9-enoate  (intracellular)
   Genes: MetaCyc_GJU1_141_MONOMER or MetaCyc_GJU1_1530_MONOMER or MetaCyc_GJU1_2118_MONOMER or MetaCyc_GJU1_3839_MONOMER
   KEGG R07121

Genes: MetaCyc_GJU1_2310_MONOMER, MetaCyc_GJU1_3594_MONOMER, MetaCyc_GJU1_141_MONOMER, MetaCyc_GJU1_1530_MONOMER, MetaCyc_GJU1_2118_MONOMER, MetaCyc_GJU1_3839_MONOMER

Subsystem: Linoleic acid metabolism